Transport, Inner Membrane in Escherichia coli (genome 562.45845) (part 2 of 2)
Subsystem of BiGGr 562_45845, a genome-scale metabolic model of Escherichia coli (genome 562.45845). It holds 301 reactions and 264 genes.
The model file names no subsystems; reactions are grouped by the subsystem or pathway that their identifiers have in BiGG, VMH, KEGG or MetaCyc, so a group may be only a fragment of its pathway.

- myo-inositol [periplasm] + sodium(1+) [periplasm] → myo-inositol [cytosol] + sodium(1+) [cytosol]. Na+/myo-inositol symporter (periplasm), encoded by FPIMDBNL_00023.
- ATP(4-) [cytosol] + H2O [cytosol] + L-methionine (R)-S-oxide [periplasm] → ADP(3-) [cytosol] + hydron [cytosol] + L-methionine (R)-S-oxide [cytosol] + phosphate [cytosol]. L-methionine R-oxide transport via ABC system (periplasm), no gene assigned.
- ATP(4-) [cytosol] + H2O [cytosol] + methanesulfonate [periplasm] → ADP(3-) [cytosol] + hydron [cytosol] + methanesulfonate [cytosol] + phosphate [cytosol]. methanesulfonate transport via ABC system (periplasm), encoded by FPIMDBNL_01838 and FPIMDBNL_01841 and FPIMDBNL_01839.
- ATP(4-) [cytosol] + H2O [cytosol] + maltose [periplasm] → ADP(3-) [cytosol] + hydron [cytosol] + maltose [cytosol] + phosphate [cytosol]. maltose transport via ABC system (periplasm) (EC 3.6.3.19), encoded by FPIMDBNL_04556 and FPIMDBNL_04554 and FPIMDBNL_04557 and FPIMDBNL_04555.
- alpha-D-mannose 6-phosphate(2-) [periplasm] + 2 phosphate [cytosol] → alpha-D-mannose 6-phosphate(2-) [cytosol] + 2 phosphate [periplasm]. Mannose-6-phosphate transport via phosphate antiport (periplasm), encoded by FPIMDBNL_00038.
- 2-(alpha-D-mannosyl)-D-glycerate [periplasm] + phosphonatoenolpyruvate [cytosol] → 2-O-(6-phospho-alpha-D-mannosyl)-D-glycerate [cytosol] + pyruvate [cytosol]. 2-O-alpha-mannosyl-D-glycerate transport via PEP:Pyr PTS (periplasm), encoded by FPIMDBNL_01381 and FPIMDBNL_03371 and FPIMDBNL_01380.
- ATP(4-) [cytosol] + cobinamide [periplasm] + H2O [cytosol] → ADP(3-) [cytosol] + cobinamide [cytosol] + hydron [cytosol] + phosphate [cytosol]. Cobinamide transport via ABC system (uptake, periplasm) (EC 3.6.3.33), encoded by FPIMDBNL_02738 and FPIMDBNL_03910 and FPIMDBNL_02736.
- D-mannitol [periplasm] + phosphonatoenolpyruvate [cytosol] → D-mannitol 1-phosphate(2-) [cytosol] + pyruvate [cytosol]. mannitol transport via PEP:Pyr PTS (periplasm), encoded by (FPIMDBNL_01381 and FPIMDBNL_00128 and FPIMDBNL_01380) or (FPIMDBNL_01381 and FPIMDBNL_00872 and FPIMDBNL_00873 and FPIMDBNL_01380) or (FPIMDBNL_01381 and FPIMDBNL_01084 and FPIMDBNL_01086 and FPIMDBNL_01085 and FPIMDBNL_01380).
- NMN(-) [periplasm] → NMN(-) [cytosol]. NMN permease (periplasm), encoded by FPIMDBNL_03337.
- sodium(1+) [periplasm] + (R)-pantothenate [periplasm] → sodium(1+) [cytosol] + (R)-pantothenate [cytosol]. Pantothenate sodium symporter (periplasm), encoded by FPIMDBNL_00475.
- ATP(4-) [cytosol] + H2O [cytosol] + L-proline [periplasm] → ADP(3-) [cytosol] + hydron [cytosol] + phosphate [cytosol] + L-proline [cytosol]. L-proline transport via ABC system (periplasm), encoded by FPIMDBNL_01111 and FPIMDBNL_01110 and FPIMDBNL_01109.
- sodium(1+) [periplasm] + L-proline [periplasm] → sodium(1+) [cytosol] + L-proline [cytosol]. Na+/Proline-L symporter (periplasm), encoded by FPIMDBNL_01915.
- ATP(4-) [cytosol] + H2O [cytosol] + 1,4-butanediammonium [periplasm] → ADP(3-) [cytosol] + hydron [cytosol] + phosphate [cytosol] + 1,4-butanediammonium [cytosol]. putrescine transport via ABC system (periplasm) (EC 3.6.3.31), encoded by (FPIMDBNL_03225 and FPIMDBNL_03224 and FPIMDBNL_03222 and FPIMDBNL_03223) or (FPIMDBNL_02490 and FPIMDBNL_02488 and FPIMDBNL_02489 and FPIMDBNL_02487) or (FPIMDBNL_02086 and FPIMDBNL_02087 and FPIMDBNL_02021 and FPIMDBNL_02020).
- cobamamide [periplasm] + ATP(4-) [cytosol] + H2O [cytosol] → cobamamide [cytosol] + ADP(3-) [cytosol] + hydron [cytosol] + phosphate [cytosol]. Adenosylcobalamin transport via ABC system (periplasm), encoded by FPIMDBNL_02736 and FPIMDBNL_03910 and FPIMDBNL_02738.
- ATP(4-) [cytosol] + (R)-carnitine [periplasm] + H2O [cytosol] → ADP(3-) [cytosol] + (R)-carnitine [cytosol] + hydron [cytosol] + phosphate [cytosol]. L-carnitine transport via ABC system (periplasm), encoded by FPIMDBNL_01109 and FPIMDBNL_01111 and FPIMDBNL_01110.
- ATP(4-) [cytosol] + (E)-4-(trimethylammonio)but-2-enoate [periplasm] + H2O [cytosol] → ADP(3-) [cytosol] + (E)-4-(trimethylammonio)but-2-enoate [cytosol] + hydron [cytosol] + phosphate [cytosol]. crotonobetaine transport via ABC system (periplasm), encoded by FPIMDBNL_01110 and FPIMDBNL_01111 and FPIMDBNL_01109.
- ATP(4-) [cytosol] + H2O [cytosol] + D-ribofuranose [periplasm] → ADP(3-) [cytosol] + hydron [cytosol] + phosphate [cytosol] + D-ribofuranose [cytosol]. D-ribose transport via ABC system (periplasm) (EC 3.6.3.17), encoded by (FPIMDBNL_04280 and FPIMDBNL_04282 and FPIMDBNL_04281 and FPIMDBNL_04279) or (FPIMDBNL_04861 and FPIMDBNL_04860 and FPIMDBNL_04862 and FPIMDBNL_04863).
- sn-glycerol 3-phosphate(2-) [periplasm] + phosphate [cytosol] → sn-glycerol 3-phosphate(2-) [cytosol] + phosphate [periplasm]. Glycerol-3-phosphate : phosphate antiporter (periplasm), encoded by FPIMDBNL_01613.
- glycolate [periplasm] + sodium(1+) [periplasm] → glycolate [cytosol] + sodium(1+) [cytosol]. glycolate transport via sodium symport (periplasm), encoded by FPIMDBNL_04522.
- glycerol [cytosol] ⇌ glycerol [periplasm]. glycerol transport via channel (periplasm), encoded by FPIMDBNL_04676.
- H2O [periplasm] ⇌ H2O [cytosol]. H2O transport via diffusion (periplasm), encoded by FPIMDBNL_03203.
- ATP(4-) [cytosol] + L-glutamine [periplasm] + H2O [cytosol] → ADP(3-) [cytosol] + L-glutamine [cytosol] + hydron [cytosol] + phosphate [cytosol]. L-glutamine transport via ABC system (periplasm) (EC 3.6.3.21), encoded by FPIMDBNL_03274 and FPIMDBNL_03276 and FPIMDBNL_03275.
- ATP(4-) [cytosol] + L-glutamate(1-) [periplasm] + H2O [cytosol] → ADP(3-) [cytosol] + L-glutamate(1-) [cytosol] + hydron [cytosol] + phosphate [cytosol]. L-glutamate transport via ABC system (periplasm) (EC 3.6.3.21), encoded by FPIMDBNL_03441 and FPIMDBNL_03439 and FPIMDBNL_03440 and FPIMDBNL_03442.
- ATP(4-) [cytosol] + H2O [cytosol] + L-histidine zwitterion [periplasm] → ADP(3-) [cytosol] + hydron [cytosol] + L-histidine zwitterion [cytosol] + phosphate [cytosol]. L-histidine transport via ABC system (periplasm) (EC 3.6.3.21), encoded by FPIMDBNL_01546 and FPIMDBNL_01547 and FPIMDBNL_01545 and FPIMDBNL_01544.
- L-glutamate(1-) [periplasm] + sodium(1+) [periplasm] → L-glutamate(1-) [cytosol] + sodium(1+) [cytosol]. Na+/glutamate symport (periplasm), encoded by FPIMDBNL_00074.
- D-glyceraldehyde [periplasm] ⇌ D-glyceraldehyde [cytosol]. Glyceraldehyde facilitated diffusion (periplasm), encoded by FPIMDBNL_04676.
- D-glucopyranose [periplasm] + phosphonatoenolpyruvate [cytosol] → D-glucopyranose 6-phosphate(2-) [cytosol] + pyruvate [cytosol]. D-glucose transport via PEP:Pyr PTS (periplasm), encoded by (FPIMDBNL_02647 and FPIMDBNL_01381 and FPIMDBNL_01379 and FPIMDBNL_01380) or (FPIMDBNL_01997 and FPIMDBNL_01380 and FPIMDBNL_01381 and FPIMDBNL_01379) or (FPIMDBNL_02845 and FPIMDBNL_01381 and FPIMDBNL_02844 and FPIMDBNL_02843 and FPIMDBNL_01380).
- carbamimidic acid [periplasm] ⇌ carbamimidic acid [cytosol]. Urea transport via facilitate diffusion (periplasm), encoded by FPIMDBNL_04676.
- ATP(4-) [cytosol] + sn-glycerol 3-phosphate(2-) [periplasm] + H2O [cytosol] → ADP(3-) [cytosol] + sn-glycerol 3-phosphate(2-) [cytosol] + hydron [cytosol] + phosphate [cytosol]. sn-Glycerol 3-phosphate transport via ABC system (periplasm) (EC 3.6.3.20), encoded by FPIMDBNL_00297 and FPIMDBNL_00298 and FPIMDBNL_00296 and FPIMDBNL_00299.
- ATP(4-) [cytosol] + alpha-D-galactose [periplasm] + H2O [cytosol] → ADP(3-) [cytosol] + alpha-D-galactose [cytosol] + hydron [cytosol] + phosphate [cytosol]. D-galactose transport via ABC system (periplasm) (EC 3.6.3.17), encoded by (FPIMDBNL_01705 and FPIMDBNL_01704 and FPIMDBNL_01703) or (FPIMDBNL_04282 and FPIMDBNL_04280 and FPIMDBNL_04281 and FPIMDBNL_04279).
- arsenite(3-) [cytosol] + ATP(4-) [cytosol] + H2O [cytosol] → ADP(3-) [cytosol] + arsenite(3-) [periplasm] + hydron [cytosol] + phosphate [cytosol]. arsenite efflux via ATP hydrolysis (periplasm) (EC 3.6.3.16), encoded by FPIMDBNL_00241.
- cellobiose [extracellular space] + phosphonatoenolpyruvate [cytosol] → 6-phosphonato-beta-D-glucosyl-(1->4)-D-glucose(2-) [cytosol] + pyruvate [cytosol]. cellobiose transport via PEP:Pyr PTS, encoded by (FPIMDBNL_01073 and FPIMDBNL_01380 and FPIMDBNL_01381) or (FPIMDBNL_01380 and FPIMDBNL_02764 and FPIMDBNL_02763 and FPIMDBNL_02762 and FPIMDBNL_01381).
- D-mannopyranose [periplasm] + phosphonatoenolpyruvate [cytosol] → alpha-D-mannose 6-phosphate(2-) [cytosol] + pyruvate [cytosol]. D-mannose transport via PEP:Pyr PTS (periplasm), encoded by FPIMDBNL_02845 and FPIMDBNL_02844 and FPIMDBNL_02843 and FPIMDBNL_01380 and FPIMDBNL_01381.
- maltose [periplasm] + phosphonatoenolpyruvate [cytosol] → alpha-maltose 6'-phosphate(2-) [cytosol] + pyruvate [cytosol]. maltose transport via PEP:Pyr PTS (periplasm), encoded by FPIMDBNL_02647 and FPIMDBNL_01379 and FPIMDBNL_01381 and FPIMDBNL_01380.
- ATP(4-) [cytosol] + D-cysteine zwitterion [periplasm] + H2O [cytosol] → ADP(3-) [cytosol] + D-cysteine zwitterion [cytosol] + hydron [cytosol] + phosphate [cytosol]. D-cysteine uptake via ABC system (periplasm), no gene assigned.
- ATP(4-) [cytosol] + D-glucopyranose [periplasm] + H2O [cytosol] → ADP(3-) [cytosol] + D-glucopyranose [cytosol] + hydron [cytosol] + phosphate [cytosol]. D-glucose transport via ABC system (periplasm) (EC 3.6.3.17), encoded by FPIMDBNL_01704 and FPIMDBNL_01705 and FPIMDBNL_01703.
- O-acetyl-L-serine [cytosol] → O-acetyl-L-serine [periplasm]. O-Acetyl-L-serine export via facilitated transport, encoded by FPIMDBNL_01219 or FPIMDBNL_02379.
- ATP(4-) [cytosol] + sn-glycero-3-phosphoglycerol(1-) [periplasm] + H2O [cytosol] → ADP(3-) [cytosol] + sn-glycero-3-phosphoglycerol(1-) [cytosol] + hydron [cytosol] + phosphate [cytosol]. sn-glycerol-3-phosphoglycerol transport via ABC system (periplasm), encoded by FPIMDBNL_00299 and FPIMDBNL_00298 and FPIMDBNL_00296 and FPIMDBNL_00297.
- ATP(4-) [cytosol] + 1-(sn-glycero-3-O-phosphonato)-1D-myo-inositol [periplasm] + H2O [cytosol] → ADP(3-) [cytosol] + 1-(sn-glycero-3-O-phosphonato)-1D-myo-inositol [cytosol] + hydron [cytosol] + phosphate [cytosol]. sn-glycerol-3-phosphoethanolamine transport via ABC system (periplasm), encoded by FPIMDBNL_00299 and FPIMDBNL_00298 and FPIMDBNL_00296 and FPIMDBNL_00297.
- ATP(4-) [cytosol] + sn-glycero-3-phosphoserine(1-) [periplasm] + H2O [cytosol] → ADP(3-) [cytosol] + sn-glycero-3-phosphoserine(1-) [cytosol] + hydron [cytosol] + phosphate [cytosol]. sn-glycerol-3-phosphoserine transport via ABC system (periplasm), encoded by FPIMDBNL_00299 and FPIMDBNL_00298 and FPIMDBNL_00296 and FPIMDBNL_00297.
- ATP(4-) [cytosol] + H2O [cytosol] + 1,2-dihexadecanoyl-sn-glycerol-3-phosphate(2-) [cytosol] → ADP(3-) [cytosol] + hydron [cytosol] + 1,2-dihexadecanoyl-sn-glycerol-3-phosphate(2-) [periplasm] + phosphate [cytosol]. phosphatidate transport via ABC system (n-C16:0, periplasm), encoded by FPIMDBNL_01818.
- D-alanyl-D-alanine zwitterion [periplasm] + ATP(4-) [cytosol] + H2O [cytosol] → ADP(3-) [cytosol] + D-alanyl-D-alanine zwitterion [cytosol] + hydron [cytosol] + phosphate [cytosol]. D-alanyl-D-alanine (DalaDala) transport via ABC system (periplasm), encoded by (FPIMDBNL_00183 and FPIMDBNL_00185 and FPIMDBNL_00184 and FPIMDBNL_00187 and FPIMDBNL_00186) or (FPIMDBNL_02440 and FPIMDBNL_02441 and FPIMDBNL_02444 and FPIMDBNL_02442 and FPIMDBNL_02443).
- ATP(4-) [cytosol] + glycerophosphatidylethanolamine [periplasm] + H2O [cytosol] → ADP(3-) [cytosol] + glycerophosphatidylethanolamine [cytosol] + hydron [cytosol] + phosphate [cytosol]. sn-glycerol-3-phosphoethanolamine transport via ABC system (periplasm), encoded by FPIMDBNL_00299 and FPIMDBNL_00298 and FPIMDBNL_00296 and FPIMDBNL_00297.
- ATP(4-) [cytosol] + choline alfoscerate [periplasm] + H2O [cytosol] → ADP(3-) [cytosol] + choline alfoscerate [cytosol] + hydron [cytosol] + phosphate [cytosol]. sn-glycerol-3-phosphocholine transport via ABC system (periplasm), encoded by FPIMDBNL_00299 and FPIMDBNL_00298 and FPIMDBNL_00296 and FPIMDBNL_00297.
- 1,2-di-(7Z-tetradecenoyl)-sn-glycerol [periplasm] → 1,2-di-(7Z-tetradecenoyl)-sn-glycerol [cytosol]. 1,2 diacylglycerol transport via flipping (periplasm to cytoplasm, n-C14:1), no gene assigned.
- ATP(4-) [cytosol] + H2O [cytosol] + L-prolinylglycine zwitterion [periplasm] → ADP(3-) [cytosol] + hydron [cytosol] + phosphate [cytosol] + L-prolinylglycine zwitterion [cytosol]. L-Prolinylglycine (Pro-Gly) transport via ABC system (periplasm), encoded by FPIMDBNL_00183 and FPIMDBNL_00185 and FPIMDBNL_00187 and FPIMDBNL_00186 and FPIMDBNL_00184.
- beta-D-fructofuranose [periplasm] + phosphonatoenolpyruvate [cytosol] → beta-D-fructofuranose 6-phosphate(2-) [cytosol] + pyruvate [cytosol]. Fructose transport via PEP:Pyr PTS (f6p generating) (periplasm), encoded by FPIMDBNL_02844 and FPIMDBNL_02843 and FPIMDBNL_01380 and FPIMDBNL_02845 and FPIMDBNL_01381.
- D-glucopyranose 6-phosphate(2-) [periplasm] + 2 phosphate [cytosol] → D-glucopyranose 6-phosphate(2-) [cytosol] + 2 phosphate [periplasm]. Glucose-6-phosphate transport via phosphate antiport (periplasm), encoded by FPIMDBNL_00038.
- (S)-propane-1,2-diol [periplasm] ⇌ (S)-propane-1,2-diol [cytosol]. (S)-Propane-1,2-diol facilitated transport (periplasm), no gene assigned.
- 2-ammonio-2-deoxy-D-glucopyranose [periplasm] + phosphonatoenolpyruvate [cytosol] → alpha-D-glucosamine 6-phosphate(1-) [cytosol] + pyruvate [cytosol]. D-glucosamine transport via PEP:Pyr PTS (periplasm), encoded by FPIMDBNL_01381 and FPIMDBNL_01380 and FPIMDBNL_02845 and FPIMDBNL_02843 and FPIMDBNL_02844.
- (R)-propane-1,2-diol [periplasm] ⇌ (R)-propane-1,2-diol [cytosol]. (R)-Propane-1,2-diol facilitated transport (periplasm), no gene assigned.
- ATP(4-) [cytosol] + H2O [cytosol] + (KDO)2-lipid IVA(6-) [cytosol] → ADP(3-) [cytosol] + hydron [cytosol] + (KDO)2-lipid IVA(6-) [periplasm] + phosphate [cytosol]. KDO(2)-lipid IV A transport via ABC system (periplasm), encoded by FPIMDBNL_01818.
- beta-D-fructofuranose 6-phosphate(2-) [periplasm] + 2 phosphate [cytosol] → beta-D-fructofuranose 6-phosphate(2-) [cytosol] + 2 phosphate [periplasm]. Fructose-6-phosphate transport via phosphate antiport (periplasm), encoded by FPIMDBNL_00038.
- propanal [cytosol] ⇌ propanal [periplasm]. propanal transport via channel (periplasm), no gene assigned.
- alpha-D-glucosamine 6-phosphate(1-) [periplasm] + 2 phosphate [cytosol] → alpha-D-glucosamine 6-phosphate(1-) [cytosol] + 2 phosphate [periplasm]. D-Glucosamine 6-phosphate transport via phosphate antiport (periplasm), encoded by FPIMDBNL_00038.
- ATP(4-) [cytosol] + H2O [cytosol] + 1,2-dihexadecanoyl-sn-glycero-3-phosphoethanolamine zwitterion [cytosol] → ADP(3-) [cytosol] + hydron [cytosol] + 1,2-dihexadecanoyl-sn-glycero-3-phosphoethanolamine zwitterion [periplasm] + phosphate [cytosol]. phosphatidylethanolamine transport via ABC system (n-C16:0, periplasm), encoded by FPIMDBNL_01818.
- 1,2 ditetradecanoylglycerol [periplasm] → 1,2 ditetradecanoylglycerol [cytosol]. 1,2 diacylglycerol transport via flipping (periplasm to cytoplasm, n-C14:0), no gene assigned.
- 1,2-dipalmitoyl-sn-glycerol [periplasm] → 1,2-dipalmitoyl-sn-glycerol [cytosol]. 1,2 diacylglycerol transport via flipping (periplasm to cytoplasm, n-C16:0), no gene assigned.
- 1,2-dioctadecanoyl-sn-glycerol [periplasm] → 1,2-dioctadecanoyl-sn-glycerol [cytosol]. 1,2 diacylglycerol transport via flipping (periplasm to cytoplasm, n-C18:0), no gene assigned.
- ATP(4-) [cytosol] + H2O [cytosol] + 1,2-dimyrsitoylphosphatidate(2-) [cytosol] → ADP(3-) [cytosol] + hydron [cytosol] + 1,2-dimyrsitoylphosphatidate(2-) [periplasm] + phosphate [cytosol]. phosphatidate transport via ABC system (n-C14:0, periplasm), encoded by FPIMDBNL_01818.
- 1,2-dilauroyl-sn-glycerol [periplasm] → 1,2-dilauroyl-sn-glycerol [cytosol]. 1,2 diacylglycerol transport via flipping (periplasm to cytoplasm, n-C12:0), no gene assigned.
- PE(0:0/14:0) [periplasm] → PE(0:0/14:0) [cytosol]. 2-Acyl-sn-glycero-3-phosphoethanolamine (n-C14:0) transporter via facilitated diffusion (periplasm), encoded by FPIMDBNL_00937.
- 2-hexadecanoyl-sn-glycero-3-phosphoethanolamine zwitterion [periplasm] → 2-hexadecanoyl-sn-glycero-3-phosphoethanolamine zwitterion [cytosol]. 2-Acyl-sn-glycero-3-phosphoethanolamine (n-C16:0) transporter via facilitated diffusion (periplasm), encoded by FPIMDBNL_00937.
- 2-octadecanoyl-sn-glycero-3-phosphoethanolamine [periplasm] → 2-octadecanoyl-sn-glycero-3-phosphoethanolamine [cytosol]. 2-Acyl-sn-glycero-3-phosphoethanolamine (n-C18:0) transporter via facilitated diffusion (periplasm), encoded by FPIMDBNL_00937.
- ATP(4-) [cytosol] + H2O [cytosol] + 1,2-distearoylphosphatidylethanolamine zwitterion [cytosol] → ADP(3-) [cytosol] + hydron [cytosol] + 1,2-distearoylphosphatidylethanolamine zwitterion [periplasm] + phosphate [cytosol]. phosphatidylethanolamine transport via ABC system (n-C18:0, periplasm), encoded by FPIMDBNL_01818.
- ATP(4-) [cytosol] + L-cysteinylglycine zwitterion [periplasm] + H2O [cytosol] → ADP(3-) [cytosol] + L-cysteinylglycine zwitterion [cytosol] + hydron [cytosol] + phosphate [cytosol]. L-Cysteinylglycine (Cys-Gly) transport via ABC system (periplasm), encoded by FPIMDBNL_00183 and FPIMDBNL_00185 and FPIMDBNL_00184 and FPIMDBNL_00187 and FPIMDBNL_00186.
- 1,2-di-palmitoleoyl-2-sn-glycerol [periplasm] → 1,2-di-palmitoleoyl-2-sn-glycerol [cytosol]. 1,2 diacylglycerol transport via flipping (periplasm to cytoplasm, n-C16:1), no gene assigned.
- 1,2-di-[(11Z)-octadecenoyl]glycerol [periplasm] → 1,2-di-[(11Z)-octadecenoyl]glycerol [cytosol]. 1,2 diacylglycerol transport via flipping (periplasm to cytoplasm, n-C18:1), no gene assigned.
- sodium(1+) [periplasm] + propionate [periplasm] → sodium(1+) [cytosol] + propionate [cytosol]. Na+/Propionate symporter (periplasm), encoded by FPIMDBNL_01915.
- D-xylonate [periplasm] ⇌ D-xylonate [cytosol]. D-xylonate reversible tranposrt (periplasm), no gene assigned.
- 2-deoxy-D-glucopyranose [periplasm] + phosphonatoenolpyruvate [cytosol] → 2-deoxy-D-glucopyranose 6-phosphate(2-) [cytosol] + pyruvate [cytosol]. 2-Deoxy-D-glucose transport via PEP:Pyr PTS (periplasm), encoded by FPIMDBNL_01381 and FPIMDBNL_02843 and FPIMDBNL_02845 and FPIMDBNL_01380 and FPIMDBNL_02844.
- hydroquinone O-beta-D-glucopyranoside [periplasm] + phosphonatoenolpyruvate [cytosol] → arbutin 6-phosphate(2-) [cytosol] + pyruvate [cytosol]. arbutin transport via PEP:Pyr PTS (periplasm), encoded by FPIMDBNL_01073 and FPIMDBNL_01380 and FPIMDBNL_01381.
- pyridoxal [periplasm] → pyridoxal [cytosol]. pyridoxal import, no gene assigned.
- 2,3-diketogulonate [periplasm] + sodium(1+) [periplasm] → 2,3-diketogulonate [cytosol] + sodium(1+) [cytosol]. Na+/ 2,3-Dioxo-L-gulonate symport (periplasm), encoded by FPIMDBNL_00149 and FPIMDBNL_00147 and FPIMDBNL_00148.
- pyridoxine [periplasm] → pyridoxine [cytosol]. pyridoxine import, no gene assigned.
- pyridoxaminium(1+) [periplasm] → pyridoxaminium(1+) [cytosol]. pyridoxamine import, no gene assigned.
- N,N'-diacetylchitobiose [periplasm] + phosphonatoenolpyruvate [cytosol] → diacetylchitobiose-6'-phosphate(2-) [cytosol] + pyruvate [cytosol]. chitobiose transport via PEP:Pyr PTS (periplasm), encoded by FPIMDBNL_02764 and FPIMDBNL_02763 and FPIMDBNL_02762 and FPIMDBNL_01381 and FPIMDBNL_01380.
- fluoride [cytosol] → fluoride [periplasm]. F- efflux transport, encoded by FPIMDBNL_03462.
- 3-sulfopropanediol(1-) [cytosol] → 3-sulfopropanediol(1-) [periplasm]. 2,3-dihydroxypropane 1-sulfonate transporter, encoded by FPIMDBNL_04735.
- 6-sulfo-alpha-D-quinovose(1-) [periplasm] → 6-sulfo-alpha-D-quinovose(1-) [cytosol]. sulfoquinovose transporter, encoded by FPIMDBNL_04736.
- (-)-quinic acid [periplasm] ⇌ (-)-quinic acid [cytosol]. Quinate transport (periplasm), no gene assigned.
- ATP(4-) [cytosol] + glycerol 2-phosphate(2-) [periplasm] + H2O [cytosol] → ADP(3-) [cytosol] + glycerol 2-phosphate(2-) [cytosol] + hydron [cytosol] + phosphate [cytosol]. sn-Glycerol 2-phosphate transport via ABC system (periplasm), encoded by FPIMDBNL_00299 and FPIMDBNL_00296 and FPIMDBNL_00298 and FPIMDBNL_00297.
- L-cystine [cytosol] → L-cystine [periplasm]. cystine efflux transport, encoded by FPIMDBNL_04654.
- pseudouridine [periplasm] → pseudouridine [cytosol]. pseudouridine transport via permease, encoded by FPIMDBNL_01689.
- methane [cytosol] → methane [periplasm]. Methane Transport(periplasm), no gene assigned.
- copper(1+) [cytosol] → copper(1+) [periplasm]. copper transport out via permease (no H+), encoded by FPIMDBNL_00442 or FPIMDBNL_03613 or FPIMDBNL_02289 or FPIMDBNL_03510 or FPIMDBNL_04350 or FPIMDBNL_00881 or FPIMDBNL_03277.
- CO2 [periplasm] ⇌ CO2 [cytosol]. CO2 transporter via diffusion (periplasm), spontaneous (no gene).
- acetaldehyde [periplasm] ⇌ acetaldehyde [cytosol]. acetaldehyde reversible transport (periplasm), spontaneous (no gene).
- formaldehyde [periplasm] ⇌ formaldehyde [cytosol]. formaldehyde transport via diffusion (periplasm), spontaneous (no gene).
- hydrogen sulfide [cytosol] → hydrogen sulfide [periplasm]. h2s transport (periplasm), spontaneous (no gene).
- dihydrogen [periplasm] ⇌ dihydrogen [cytosol]. hydrogen transport diffusion (periplasm), spontaneous (no gene).
- methanol [periplasm] ⇌ methanol [cytosol]. Methanol reversible transport via diffusion (periplasm), spontaneous (no gene).
- ethanol [periplasm] ⇌ ethanol [cytosol]. ethanol reversible transport via diffusion (periplasm), spontaneous (no gene).
- dimethyl sulfoxide [periplasm] ⇌ dimethyl sulfoxide [cytosol]. Dimethyl sulfoxide transport via diffusion (periplasm), spontaneous (no gene).
- aldehydo-D-allose [periplasm] + ATP(4-) [cytosol] + H2O [cytosol] → ADP(3-) [cytosol] + aldehydo-D-allose [cytosol] + hydron [cytosol] + phosphate [cytosol]. D-allose transport via ABC system (periplasm), encoded by GAP.
- galactitol [periplasm] + phosphonatoenolpyruvate [cytosol] → galactitol 1-phosphate(2-) [cytosol] + pyruvate [cytosol]. Galactitol transport via PEP:Pyr PTS (periplasm), encoded by GAP.
- ATP(4-) [cytosol] + H2O [cytosol] + methylphosphonate(1-) [periplasm] → ADP(3-) [cytosol] + hydron [cytosol] + methylphosphonate(1-) [cytosol] + phosphate [cytosol]. methylpshophonic acid abc transporter, encoded by GAP.
- ATP(4-) [cytosol] + H2O [cytosol] + L-valine zwitterion [periplasm] → ADP(3-) [cytosol] + hydron [cytosol] + phosphate [cytosol] + L-valine zwitterion [cytosol]. L-valine transport via ABC system (periplasm), encoded by FPIMDBNL_00292 and FPIMDBNL_00293 and FPIMDBNL_00289 and FPIMDBNL_00294 and FPIMDBNL_00295.
- hydron [periplasm] + L-valine zwitterion [cytosol] → hydron [cytosol] + L-valine zwitterion [periplasm]. L-valine transport out via proton antiport (periplasm), encoded by (FPIMDBNL_01106 and FPIMDBNL_01107) or FPIMDBNL_04369.
- hydron [periplasm] + L-valine zwitterion [periplasm] → hydron [cytosol] + L-valine zwitterion [cytosol]. L-valine reversible transport via proton symport (periplasm), encoded by FPIMDBNL_03677.
- L-alanine [periplasm] + ATP(4-) [cytosol] + H2O [cytosol] → ADP(3-) [cytosol] + L-alanine [cytosol] + hydron [cytosol] + phosphate [cytosol]. L-alanine transport via ABC system (periplasm), encoded by FPIMDBNL_00295 and FPIMDBNL_00293 and FPIMDBNL_00294 and FPIMDBNL_00289 and FPIMDBNL_00292.
- L-alanine [cytosol] → L-alanine [periplasm]. L-alanine export via facilited diffusion, encoded by FPIMDBNL_01118.
- L-alanine [periplasm] + sodium(1+) [periplasm] → L-alanine [cytosol] + sodium(1+) [cytosol]. L-alanine transport in via sodium symport (periplasm), encoded by FPIMDBNL_04059.
- L-alanine [periplasm] + hydron [periplasm] → L-alanine [cytosol] + hydron [cytosol]. L-alanine transport in via proton symport (periplasm), encoded by FPIMDBNL_04300 or FPIMDBNL_04462.
- ATP(4-) [cytosol] + L-cysteine zwitterion [periplasm] + H2O [cytosol] → ADP(3-) [cytosol] + L-cysteine zwitterion [cytosol] + hydron [cytosol] + phosphate [cytosol]. L-cysteine uptake via ABC system (periplasm) (EC 3.6.3.21), encoded by FPIMDBNL_02942 and FPIMDBNL_02944 and FPIMDBNL_02941.
- ATP(4-) [cytosol] + L-cysteine zwitterion [cytosol] + H2O [cytosol] → ADP(3-) [cytosol] + L-cysteine zwitterion [periplasm] + hydron [cytosol] + phosphate [cytosol]. L-cysteine export via ABC system (cytoplasm to periplasm) (EC 3.6.3.21), encoded by FPIMDBNL_03191 and FPIMDBNL_03192.
- L-cysteine zwitterion [cytosol] → L-cysteine zwitterion [periplasm]. L-cysteine export via facilitated transport, encoded by FPIMDBNL_01219 or FPIMDBNL_02379.
- ATP(4-) [cytosol] + H2O [cytosol] + L-leucine zwitterion [periplasm] → ADP(3-) [cytosol] + hydron [cytosol] + L-leucine zwitterion [cytosol] + phosphate [cytosol]. L-leucine transport via ABC system (periplasm), encoded by (FPIMDBNL_00294 and FPIMDBNL_00289 and FPIMDBNL_00292 and FPIMDBNL_00295 and FPIMDBNL_00293) or (FPIMDBNL_00291 and FPIMDBNL_00293 and FPIMDBNL_00294 and FPIMDBNL_00292 and FPIMDBNL_00295).
- hydron [periplasm] + L-leucine zwitterion [cytosol] → hydron [cytosol] + L-leucine zwitterion [periplasm]. L-leucine transport out via proton antiport (periplasm), encoded by FPIMDBNL_02822 or FPIMDBNL_04369.
- hydron [periplasm] + L-leucine zwitterion [periplasm] → hydron [cytosol] + L-leucine zwitterion [cytosol]. L-leucine reversible transport via proton symport (periplasm), encoded by FPIMDBNL_03677.
- ATP(4-) [cytosol] + H2O [cytosol] + L-methionine [periplasm] → ADP(3-) [cytosol] + hydron [cytosol] + L-methionine [cytosol] + phosphate [cytosol]. L-methionine transport via ABC system (periplasm), encoded by FPIMDBNL_03871 and FPIMDBNL_03872 and FPIMDBNL_03870.
- hydron [periplasm] + L-methionine [cytosol] → hydron [cytosol] + L-methionine [periplasm]. L-methionine tranport out via proton antiport (periplasm), encoded by FPIMDBNL_02822 or FPIMDBNL_04369.
- sodium(1+) [periplasm] + L-serine [periplasm] → sodium(1+) [cytosol] + L-serine [cytosol]. L-serine via sodium symport (periplasm), encoded by FPIMDBNL_00631.
- L-serine [cytosol] → L-serine [periplasm]. L-serine export via facilitated transport, encoded by FPIMDBNL_02379.
- hydron [periplasm] + L-serine [periplasm] → hydron [cytosol] + L-serine [cytosol]. L-serine reversible transport via proton symport (periplasm), encoded by FPIMDBNL_00981 or FPIMDBNL_00605.
- ATP(4-) [cytosol] + H2O [cytosol] + L-isoleucine zwitterion [periplasm] → ADP(3-) [cytosol] + hydron [cytosol] + L-isoleucine zwitterion [cytosol] + phosphate [cytosol]. L-isoleucine transport via ABC system (periplasm), encoded by FPIMDBNL_00293 and FPIMDBNL_00294 and FPIMDBNL_00289 and FPIMDBNL_00292 and FPIMDBNL_00295.
- hydron [periplasm] + L-isoleucine zwitterion [cytosol] → hydron [cytosol] + L-isoleucine zwitterion [periplasm]. L-isoleucine transport out via proton antiport (periplasm), encoded by FPIMDBNL_04369.
- hydron [periplasm] + L-isoleucine zwitterion [periplasm] → hydron [cytosol] + L-isoleucine zwitterion [cytosol]. L-isoleucine reversible transport via proton symport (periplasm), encoded by FPIMDBNL_03677.
- ATP(4-) [cytosol] + H2O [cytosol] + spermidine(3+) [periplasm] → ADP(3-) [cytosol] + hydron [cytosol] + phosphate [cytosol] + spermidine(3+) [cytosol]. spermidine transport via ABC system (periplasm) (EC 3.6.3.31), encoded by (FPIMDBNL_02020 and FPIMDBNL_02086 and FPIMDBNL_02021 and FPIMDBNL_02087) or (FPIMDBNL_02487 and FPIMDBNL_02488 and FPIMDBNL_02489 and FPIMDBNL_02490).
- hydron [periplasm] + spermidine(3+) [cytosol] → hydron [cytosol] + spermidine(3+) [periplasm]. spermidine transport out via proton antiport (periplasm), encoded by FPIMDBNL_02626 and FPIMDBNL_02625.
- ATP(4-) [cytosol] + glutathionate(1-) [periplasm] + H2O [cytosol] → ADP(3-) [cytosol] + glutathionate(1-) [cytosol] + hydron [cytosol] + phosphate [cytosol]. Reduced glutathione via ABC system (periplasm), encoded by FPIMDBNL_03250 and FPIMDBNL_03251 and FPIMDBNL_03252 and FPIMDBNL_03249.
- ATP(4-) [cytosol] + glutathionate(1-) [cytosol] + H2O [cytosol] → ADP(3-) [cytosol] + glutathionate(1-) [periplasm] + hydron [cytosol] + phosphate [cytosol]. glutathione export via ABC system (cytoplasm to periplasm), encoded by FPIMDBNL_03192 and FPIMDBNL_03191.
- glycine [periplasm] + sodium(1+) [periplasm] → glycine [cytosol] + sodium(1+) [cytosol]. glycine transport in via sodium symport (periplasm), encoded by FPIMDBNL_04059.
- glycine [cytosol] ⇌ glycine [periplasm]. glycine transport via facillitated diffusion, encoded by FPIMDBNL_04676.
- glycine [periplasm] + hydron [periplasm] → glycine [cytosol] + hydron [cytosol]. glycine transport in via proton symport (periplasm), encoded by FPIMDBNL_02825 or FPIMDBNL_04300.
- beta-alanine [periplasm] + hydron [periplasm] → beta-alanine [cytosol] + hydron [cytosol]. beta-alanine transport in via proton symport (periplasm), encoded by FPIMDBNL_04300.
- D-alanine [periplasm] + hydron [periplasm] → D-alanine [cytosol] + hydron [cytosol]. D-alanine transport in via proton symport (periplasm), encoded by FPIMDBNL_04300.
- hydron [periplasm] + thymine [cytosol] → hydron [cytosol] + thymine [periplasm]. thymine transport out via proton antiport (periplasm), no gene assigned.
- ethanolaminium(1+) [periplasm] + hydron [periplasm] → ethanolaminium(1+) [cytosol] + hydron [cytosol]. ethanolamine transport in via proton symport, no gene assigned.
- L-alanyl-L-glutamate(1-) [periplasm] + hydron [periplasm] → L-alanyl-L-glutamate(1-) [cytosol] + hydron [cytosol]. L-alanyl-L-glutamate transport in via proton symport (periplasm), encoded by FPIMDBNL_02661 or FPIMDBNL_00248 or FPIMDBNL_04462 or FPIMDBNL_03393.
- L-alanyl-D-glutamate(1-) [periplasm] + hydron [periplasm] → L-alanyl-D-glutamate(1-) [cytosol] + hydron [cytosol]. L-alanyl-D-glutamate transport in via proton symport (periplasm), encoded by FPIMDBNL_03393 or FPIMDBNL_02661 or FPIMDBNL_00248 or FPIMDBNL_04462.
- biotinate [periplasm] + hydron [periplasm] → biotinate [cytosol] + hydron [cytosol]. Biotin transport via proton symport (periplasm), no gene assigned.
- 3 hydron [periplasm] + D-tartrate(2-) [periplasm] → 3 hydron [cytosol] + D-tartrate(2-) [cytosol]. D-tartrate transport via proton symport (3 H) (periplasm), encoded by FPIMDBNL_04470.
- (2R,4S)-2-methyltetrahydrofuran-2,3,3,4-tetrol [cytosol] → (2R,4S)-2-methyltetrahydrofuran-2,3,3,4-tetrol [periplasm]. quorum signal AI-2 exporter, encoded by FPIMDBNL_02627.
- ATP(4-) [cytosol] + H2O [cytosol] + (2R,4S)-2-methyltetrahydrofuran-2,3,3,4-tetrol [periplasm] → ADP(3-) [cytosol] + hydron [cytosol] + (2R,4S)-2-methyltetrahydrofuran-2,3,3,4-tetrol [cytosol] + phosphate [cytosol]. autoinducer-2 ABC transporter, encoded by GAP.
- 4-hydroxybenzoate [cytosol] + hydron [periplasm] → 4-hydroxybenzoate [periplasm] + hydron [cytosol]. 4-hydroxybenzoate transport out via antiporter, encoded by FPIMDBNL_00491 and FPIMDBNL_00490.
- hydron [periplasm] + 7H-purine-2,6,8-triol [periplasm] → hydron [cytosol] + 7H-purine-2,6,8-triol [cytosol]. uric acid transporter, encoded by FPIMDBNL_00917.
- hydron [periplasm] + D-xylopyranose [periplasm] → hydron [cytosol] + D-xylopyranose [cytosol]. D-xylose transport in via proton symport (periplasm), encoded by GAP.
- hydron [periplasm] + S-methyl-L-methionine [periplasm] → hydron [cytosol] + S-methyl-L-methionine [cytosol]. S-methylmethionine permease (periplasm), encoded by GAP.
- fructosyllysine(1+) [periplasm] + hydron [periplasm] → fructosyllysine(1+) [cytosol] + hydron [cytosol]. Fructoselysine transport via proton symport (periplasm), encoded by GAP.
- hydron [periplasm] + psicosyllysine(1+) [periplasm] → hydron [cytosol] + psicosyllysine(1+) [cytosol]. psicoselysine transport via proton symport (periplasm), encoded by GAP.
- L-galactonate [periplasm] + hydron [periplasm] → L-galactonate [cytosol] + hydron [cytosol]. L-galactonate transport via proton symport (periplasm), encoded by GAP.
- Cholate c [cytosol] + hydron [periplasm] → Cholate c [periplasm] + hydron [cytosol]. cholate transport via proton antiport, encoded by GAP.